Pathway: Bacterial secretion system - Bacillus sp. KH172YL63
KEGG pathway back03070
Organism: Bacillus sp. KH172YL63 (Prokaryotes > Bacteria > Bacilli > Bacillus)
Genes are placed on KEGG's reference pathway by orthology. The organism may not use every step.
Only part of this genome's gene assignments is listed here.
Class: Environmental Information Processing > Membrane transport

Gram-negative bacteria secrete a wide range of proteins whose functions include biogenesis of organelles, such as pilli and flagella, nutrient acquisition, virulence, and efflux of drugs and other toxins. Six distinct secretion systems have been shown to mediate protein export through the inner and outer membranes of Gram-negative bacteria. These pathways are highly conserved throughout the Gram-negative bacterial species. In Gram-positive bacteria, secreted proteins are commonly translocated across the single membrane by the Sec pathway or the two-arginine (Tat) pathway.

Genes:
  secG (KH172YL63_37300): preprotein translocase subunit SecG [K03075]
  secY (KH172YL63_01400): preprotein translocase subunit SecY [K03076]
  tatAy (KH172YL63_02480): sec-independent protein translocase protein TatA [K03116]
